Galactose metabolism in Simkania negevensis (strain ATCC VR-1471 / Z)
Subsystem of Path2Models BMID000000141957, a genome-scale metabolic model of Simkania negevensis (strain ATCC VR-1471 / Z). It holds 5 reactions and 5 genes.
The model assigns no subsystems; reactions are grouped by the KEGG pathway of their KEGG reaction, so a group may be only a fragment of its pathway. Arrows are two-way because the pipeline did not curate directions.

1. ATP:alpha-D-glucose 6-phosphotransferase (MNXR14890_i), EC 2.7.1.1, 2.7.1.2
   H(+) + alpha-D-glucose 6-phosphate(2-) + ADP ⇌ ATP + alpha-D-glucose  (intracellular)
   Genes: SNE_A00740 or SNE_A22350

2. alpha-D-Glucose 6-phosphate phosphohydrolase (MNXR14892_i), EC 3.1.3.9
   H2O + alpha-D-glucose 6-phosphate(2-) ⇌ phosphate + alpha-D-glucose  (intracellular)
   Genes: SNE_A00740 or SNE_A22350

3. UDP-glucose 4-epimerase (MNXR55998_i), EC 5.1.3.2
   UDP-D-glucose(2-) ⇌ UDP-alpha-D-galactose  (intracellular)
   Genes: SNE_A09370 or MetaCyc_GHY3_959_MONOMER

4. UDP-D-galactopyranose furanomutase (MNXR55999_i), EC 5.4.99.9
   UDP-alpha-D-galactose ⇌ UDP-alpha-D-galactofuranose  (intracellular)

5. alpha-D-Glucose 1-phosphate 1,6-phosphomutase (MNXR34277_i), EC 5.4.2.10, 5.4.2.2, 5.4.2.5, 5.4.2.6, 5.4.2.8
   alpha-D-glucose 6-phosphate(2-) ⇌ alpha-D-glucose 1-phosphate(2-)  (intracellular)
   Genes: MetaCyc_GHY3_591_MONOMER